One subsystem of SRR22360817_bin.27 (ParkinsonLab/Chicken_microbiome), a genome-scale metabolic model of an organism or community that the file does not name: 10 reactions and 2 genes.

1. AMP:diphosphate phospho-D-ribosyltransferase, EC 2.4.2.8
   PRPP + Adenine -> PPi + H+ + AMP  (cytosol)
   Genes: k141_138847_1413_889
   KEGG R00190; MetaNetX MNXR95482

2. Deoxyguanosine:orthophosphate ribosyltransferase, EC 2.4.2.2, 2.4.2.4
   Phosphate + Deoxyguanosine <-> Guanine + deoxyribose-1-phosphate  (cytosol)
   Genes: k141_127660_1428_175
   KEGG R01969; MetaNetX MNXR103346

3. GMP:diphosphate 5-phospho-alpha-D-ribosyltransferase, EC 2.4.2.8
   PRPP + Guanine -> PPi + H+ + GMP  (cytosol)
   Genes: k141_138847_1413_889
   KEGG R01229; MetaNetX MNXR100409

4. deoxyuridine:orthophosphate 2-deoxy-D-ribosyltransferase, EC 2.4.2.2, 2.4.2.4
   Phosphate + Deoxyuridine <-> Uracil + deoxyribose-1-phosphate  (cytosol)
   Genes: k141_127660_1428_175
   KEGG R02484; MetaNetX MNXR97818

5. Deoxyinosine:orthophosphate ribosyltransferase, EC 2.4.2.2, 2.4.2.4
   Phosphate + Deoxyinosine <-> HYXN + deoxyribose-1-phosphate  (cytosol)
   Genes: k141_127660_1428_175
   KEGG R02748; MetaNetX MNXR103348

6. IMP:diphosphate phospho-D-ribosyltransferase, EC 2.4.2.8
   PRPP + HYXN -> PPi + H+ + IMP  (cytosol)
   Genes: k141_138847_1413_889
   KEGG R01132; MetaNetX MNXR100752

7. XMP:pyrophosphate phosphoribosyltransferase, EC 2.4.2.8
   PRPP + XAN -> PPi + H+ + XMP  (cytosol)
   Genes: k141_138847_1413_889
   KEGG R02142; MetaNetX MNXR105243

8. 6-thioinosine 5'-monophosphate:diphosphate phospho-D-ribosyltransferase, EC 2.4.2.8
   PRPP + Mercaptopurine <-> PPi + 6-Thioinosine 5'-monophosphate  (cytosol)
   Genes: k141_138847_1413_889
   KEGG R08237; MetaNetX MNXR95099

9. 6-methylthiopurine 5'-monophosphate ribonucleotide:diphosphate phospho-D-ribosyltransferase, EC 2.4.2.8
   PRPP + 6-Methylmercaptopurine -> PPi + 6-Methylthioinosine-5'-monophosphate  (cytosol)
   Genes: k141_138847_1413_889
   KEGG R08238; MetaNetX MNXR111796

10. 6-thioguanosine monophosphate:diphosphate phospho-D-ribosyltransferase, EC 2.4.2.8
   PRPP + Thioguanine <-> PPi + 6-Thioguanosine monophosphate  (cytosol)
   Genes: k141_138847_1413_889
   KEGG R08245; MetaNetX MNXR104799

Genes: k141_138847_1413_889, k141_127660_1428_175

Subsystem: guanine and guanosine salvage